One subsystem of Path2Models BMID000000140467, a genome-scale metabolic model of Marinomonas mediterranea (strain ATCC 700492 / JCM 21426 / NBRC 103028 / MMB-1): 1 reaction and 3 genes.
The model assigns no subsystems; reactions are grouped by the KEGG pathway of their KEGG reaction, so a group may be only a fragment of its pathway. Arrows are two-way because the pipeline did not curate directions.

- sedoheptulose 7-phosphate(2-) + 1-deoxy-1-imino-D-erythrose 4-phosphate <-> 3-amino-3-deoxy-D-fructose 6-phosphate + D-ribose 5-phosphate in the intracellular. sedoheptulose-7-phosphate:D-glyceraldehyde-3-phosphate glycolaldehydetransferase (EC 2.2.1.-, 2.2.1.1), encoded by Marme_1616 or Marme_1617 or Marme_4015. KEGG R06590.

Genes: Marme_1616, Marme_1617, Marme_4015

Subsystem: Biosynthesis of ansamycins